One subsystem of kaleta_new (LewisLabUCSD/celegans_reconciliation), a genome-scale metabolic model of Caenorhabditis elegans: 10 reactions and 7 genes.

reaction | equation | compartment | EC | gene rule | PMID
RXN 12547 c | CoA + all-trans-retinyl palmitate -> Palmitoyl-CoA (n-C16:0CoA) + all-trans-retinol | cytosol | 2.3.1.76 | mboa-2 | -
RXN 12549 c | all-trans-retinol + plasmretinol-binding protein <-> all-trans-retinol-(plasma-retinol-binding-protein) | cytosol | - | - | -
NADP-retinol dehydrogenase | NADP+ + all-trans-retinol <-> H+ + NADPH + Retinal | cytosol | 1.1.1.300 | (dhs-3) or (dhs-19) | -
RXN 12548 c | all-trans-retinol + cellular-retinol-binding protein -> all-trans retinol-[cellular-retinol-binding-protein] | cytosol | - | - | -
phosphatidylcholine—retinol O-acyltransferase | all-trans retinol-[cellular-retinol-binding-protein] + Phosphatidylcholine -> cellular-retinol-binding protein + all-trans-retinyl ester + 1-lysophosphatidylcholine | cytosol | 2.3.1.135 | - | -
all-trans retinyl-ester hydrolase | H2O + all-trans-retinyl ester -> all-trans-retinol + long-chain fatty acid | cytosol | 3.1.1.1 | - | -
β-carotene 15,15′-monooxygenase | beta-Carotene + O2 -> 2 Retinal | nucleus | 1.14.99.36 | (bcmo-2) or (bcmo-1) | -
β-carotene 15,15′-monooxygenase | beta-Carotene + O2 -> 2 Retinal | cytosol | 1.14.99.36 | (bcmo-2) or (bcmo-1) | -
RXN 12579 c | H2O + dietary all-trans-retinyl ester -> all-trans-retinol + long-chain fatty acid | cytosol | 3.1.1.3 | (B0524.2) or (D1054.1) | -
RXN 12579 n | H2O + dietary all-trans-retinyl ester -> all-trans-retinol + long-chain fatty acid | nucleus | 3.1.1.3 | B0524.2 | -

Subsystem: retinol biosynthesis